Glycerophospholipid metabolism in Homo sapiens (part 1 of 2)
Subsystem of ecModel (SysBioChalmers/EnzymeConstrained_humanModels), a genome-scale metabolic model of Homo sapiens. It holds 322 reactions and 71 genes.

1. HMR_7597
   alkyl-glycerone-3-phosphate + fatty acid-LD-TG2 pool => 2-acyl-1-alkyl-sn-glycero-3-phosphate + H2O  (cytosol)

2. HMR_7601, EC 1.14.99.19
   1-alkyl-2-acylglycerophosphoethanolamine + H+ + NADPH + O2 => 2 H2O + NADP+ + O-1-alk-1-enyl-2-acyl-sn-glycero-3-phosphoethanolamine  (cytosol)

3. (arm) (arm_HMR_0448)
   ATP + glycerol => pmet_HMR_0448  (mitochondria)
   Genes: GK5 or GK

4. (No1) (HMR_0448No1)
   pmet_HMR_0448 [mitochondria] + 1.6633e-07 prot_Q6ZS86 [extracellular] => ADP [mitochondria] + H+ [mitochondria] + sn-glycerol-3-phosphate [mitochondria]
   Genes: GK5

5. (arm) (arm_HMR_0579)
   acyl-CoA-CL pool + sn-glycerol-3-phosphate => pmet_HMR_0579  (mitochondria)
   Genes: GPAM or GPAT3 or GPAT4

6. (No1) (HMR_0579No1)
   0.0030259 prot_Q9HCL2 [extracellular] + pmet_HMR_0579 [mitochondria] => 1-acylglycerol-3P-CL pool [mitochondria] + CoA [mitochondria]
   Genes: GPAM

7. (arm) (arm_HMR_0580)
   1-acylglycerol-3P-CL pool + acyl-CoA-CL pool => pmet_HMR_0580  (mitochondria)
   Genes: ABHD5 or AGPAT4 or MBOAT2 or AGPAT5 or AGPAT3 or AGPAT2 or MBOAT1 or LCLAT1 or AGPAT1

8. (No1) (HMR_0580No1)
   1.4172e-07 prot_Q8WTS1 [extracellular] + pmet_HMR_0580 [mitochondria] => CoA [mitochondria] + phosphatidate-CL pool [mitochondria]
   Genes: ABHD5

9. (arm) (arm_HMR_0581)
   CTP + H+ + phosphatidate-CL pool => pmet_HMR_0581  (mitochondria)
   Genes: CDS2 or CDS1

10. (No1) (HMR_0581No1)
   pmet_HMR_0581 [mitochondria] + 3.1141e-05 prot_O95674 [extracellular] => CDP-diacylglycerol-CL pool [mitochondria] + PPi [mitochondria]
   Genes: CDS2

11. (No1) (HMR_0582No1)
   CDP-diacylglycerol-CL pool [mitochondria] + sn-glycerol-3-phosphate [mitochondria] + 2.3148e-05 prot_Q32NB8 [extracellular] => CMP [mitochondria] + PGP-CL pool [mitochondria]
   Genes: PGS1

12. HMR_0584, EC 3.1.3.27
   H2O + PGP-CL pool => PG-CL pool + Pi  (mitochondria)

13. (No1) (HMR_0586No1)
   CDP-diacylglycerol-CL pool [mitochondria] + PG-CL pool [mitochondria] + 67.7507 prot_Q9UJA2 [extracellular] => CL pool [mitochondria] + CMP [mitochondria]
   Genes: CRLS1

14. (No2) (HMR_0581No2)
   pmet_HMR_0581 [mitochondria] + 3.1141e-05 prot_Q92903 [extracellular] => CDP-diacylglycerol-CL pool [mitochondria] + PPi [mitochondria]
   Genes: CDS1

15. (No2) (HMR_0580No2)
   1.4172e-07 prot_Q9NRZ5 [extracellular] + pmet_HMR_0580 [mitochondria] => CoA [mitochondria] + phosphatidate-CL pool [mitochondria]
   Genes: AGPAT4

16. (No3) (HMR_0580No3)
   1.4172e-07 prot_Q6ZWT7 [extracellular] + pmet_HMR_0580 [mitochondria] => CoA [mitochondria] + phosphatidate-CL pool [mitochondria]
   Genes: MBOAT2

17. (No4) (HMR_0580No4)
   1.4172e-07 prot_Q9NUQ2 [extracellular] + pmet_HMR_0580 [mitochondria] => CoA [mitochondria] + phosphatidate-CL pool [mitochondria]
   Genes: AGPAT5

18. (No5) (HMR_0580No5)
   1.4172e-07 prot_Q9NRZ7 [extracellular] + pmet_HMR_0580 [mitochondria] => CoA [mitochondria] + phosphatidate-CL pool [mitochondria]
   Genes: AGPAT3

19. (No6) (HMR_0580No6)
   1.4172e-07 prot_O15120 [extracellular] + pmet_HMR_0580 [mitochondria] => CoA [mitochondria] + phosphatidate-CL pool [mitochondria]
   Genes: AGPAT2

20. (No7) (HMR_0580No7)
   1.4172e-07 prot_Q6ZNC8 [extracellular] + pmet_HMR_0580 [mitochondria] => CoA [mitochondria] + phosphatidate-CL pool [mitochondria]
   Genes: MBOAT1

21. (No8) (HMR_0580No8)
   1.4172e-07 prot_Q6UWP7 [extracellular] + pmet_HMR_0580 [mitochondria] => CoA [mitochondria] + phosphatidate-CL pool [mitochondria]
   Genes: LCLAT1

22. (No9) (HMR_0580No9)
   1.4172e-07 prot_Q99943 [extracellular] + pmet_HMR_0580 [mitochondria] => CoA [mitochondria] + phosphatidate-CL pool [mitochondria]
   Genes: AGPAT1

23. (No2) (HMR_0579No2)
   0.0030259 prot_Q53EU6 [extracellular] + pmet_HMR_0579 [mitochondria] => 1-acylglycerol-3P-CL pool [mitochondria] + CoA [mitochondria]
   Genes: GPAT3

24. (No3) (HMR_0579No3)
   0.0030259 prot_Q86UL3 [extracellular] + pmet_HMR_0579 [mitochondria] => 1-acylglycerol-3P-CL pool [mitochondria] + CoA [mitochondria]
   Genes: GPAT4

25. (No2) (HMR_0448No2)
   pmet_HMR_0448 [mitochondria] + 1.6633e-07 prot_P32189 [extracellular] => ADP [mitochondria] + H+ [mitochondria] + sn-glycerol-3-phosphate [mitochondria]
   Genes: GK

26. (arm) (arm_HMR_0450)
   ATP + glycerol => pmet_HMR_0450  (cytosol)
   Genes: GK5 or GK

27. (No1) (HMR_0450No1)
   1.6633e-07 prot_Q6ZS86 [extracellular] + pmet_HMR_0450 [cytosol] => ADP [cytosol] + H+ [cytosol] + sn-glycerol-3-phosphate [cytosol]
   Genes: GK5

28. (No1) (HMR_0483No1)
   sn-glycerol-3-phosphate [cytosol] + ubiquinone [mitochondria] + 8.3417e-06 prot_P43304 [extracellular] => DHAP [cytosol] + ubiquinol [mitochondria]
   Genes: GPD2

29. (No1) (HMR_0479No1)
   DHAP [cytosol] + H+ [cytosol] + NADH [cytosol] + 1.1574e-06 prot_Q8N335 [extracellular] => NAD+ [cytosol] + sn-glycerol-3-phosphate [cytosol]
   Genes: GPD1L

30. (No1) (HMR_0482No1)
   FAD [cytosol] + sn-glycerol-3-phosphate [cytosol] + 8.3417e-06 prot_P43304 [extracellular] => DHAP [cytosol] + FADH2 [cytosol]
   Genes: GPD2

31. Phosphatidyl-CMP: Glycerophosphate Phosphatidyltransferase (No1) (PGPPTNo1)
   CDP-diacylglycerol-LD-PI pool [cytosol] + sn-glycerol-3-phosphate [cytosol] + 2.3148e-05 prot_Q32NB8 [extracellular] => CMP [cytosol] + H+ [cytosol] + PGP-CL pool [cytosol]
   Genes: PGS1

32. Phosphatidylglycerol Phosphate Phosphatase (Homo Sapiens) (No1) (PGPP_hsNo1)
   H2O [cytosol] + PGP-CL pool [cytosol] + 1.0767e-06 prot_Q8WUK0 [extracellular] => Pi [cytosol] + PG-CL pool [cytosol]
   Genes: PTPMT1

33. Cardiolipin Synthase (Homo Sapiens) (No1) (CLS_hsNo1)
   CDP-diacylglycerol-LD-PI pool [cytosol] + PG-CL pool [cytosol] + 67.7507 prot_Q9UJA2 [extracellular] => CL pool [cytosol] + CMP [cytosol] + H+ [cytosol]
   Genes: CRLS1

34. (No2) (HMR_0450No2)
   1.6633e-07 prot_P32189 [extracellular] + pmet_HMR_0450 [cytosol] => ADP [cytosol] + H+ [cytosol] + sn-glycerol-3-phosphate [cytosol]
   Genes: GK

35. (No1) (HMR_0481No1)
   DHAP [peroxisome] + H+ [peroxisome] + NADH [peroxisome] + 1.1574e-06 prot_Q8N335 [extracellular] => NAD+ [peroxisome] + sn-glycerol-3-phosphate [peroxisome]
   Genes: GPD1L

36. (arm) (arm_HMR_0589)
   1-acylglycerol-3P-LD-PC pool + acyl-CoA-LD-PC pool => pmet_HMR_0589  (cytosol)
   Genes: ABHD5 or AGPAT4 or MBOAT2 or AGPAT5 or AGPAT3 or AGPAT2 or MBOAT1 or LCLAT1 or AGPAT1

37. (No1) (HMR_0589No1)
   1.4172e-07 prot_Q8WTS1 [extracellular] + pmet_HMR_0589 [cytosol] => CoA [cytosol] + phosphatidate-LD-PC pool [cytosol]
   Genes: ABHD5

38. (arm) (arm_HMR_0597)
   H2O + phosphatidate-LD-PC pool => pmet_HMR_0597  (cytosol)
   Genes: PLPP1 or LPIN2 or PLPPR2 or LPIN3 or LPIN1 or PLPP5 or PLPP4

39. (No1) (HMR_0597No1)
   7.8468e-07 prot_O14494 [extracellular] + pmet_HMR_0597 [cytosol] => 1,2-diacylglycerol-LD-PC pool [cytosol] + Pi [cytosol]
   Genes: PLPP1

40. (arm) (arm_HMR_0625)
   1,2-diacylglycerol-LD-PC pool + CDP-choline + H+ => pmet_HMR_0625  (cytosol)
   Genes: CHPT1 or CEPT1

41. (No1) (HMR_0625No1)
   0.99562 prot_Q8WUD6 [extracellular] + pmet_HMR_0625 [cytosol] => CMP [cytosol] + PC-LD pool [cytosol]
   Genes: CHPT1

42. (No1) (HMR_0623No1)
   PC-LD pool [cytosol] + serine [cytosol] + 0.00033333 prot_P48651 [extracellular] => choline [cytosol] + PS-LD pool [cytosol]
   Genes: PTDSS1

43. (arm) (arm_HMR_0636)
   ATP + choline => pmet_HMR_0636  (cytosol)
   Genes: CHKB or CHKA

44. (No1) (HMR_0636No1)
   pmet_HMR_0636 [cytosol] + 3.6155e-06 prot_Q9Y259 [extracellular] => ADP [cytosol] + H+ [cytosol] + phosphocholine [cytosol]
   Genes: CHKB

45. (No1) (HMR_0638No1)
   CTP [cytosol] + H+ [cytosol] + phosphocholine [cytosol] + 8.3417e-06 prot_P49585 [extracellular] => CDP-choline [cytosol] + PPi [cytosol]
   Genes: PCYT1A

46. (arm) (arm_HMR_0468)
   1,2-diacylglycerol-bile-PC pool + CDP-choline + H+ => pmet_HMR_0468  (cytosol)
   Genes: CHPT1 or CEPT1

47. (No1) (HMR_0468No1)
   pmet_HMR_0468 [cytosol] + 0.99562 prot_Q8WUD6 [extracellular] => bile-PC pool [cytosol] + CMP [cytosol]
   Genes: CHPT1

48. (No2) (HMR_0468No2)
   0.0046975 prot_Q9Y6K0 [extracellular] + pmet_HMR_0468 [cytosol] => bile-PC pool [cytosol] + CMP [cytosol]
   Genes: CEPT1

49. (No2) (HMR_0636No2)
   pmet_HMR_0636 [cytosol] + 3.6155e-06 prot_P35790 [extracellular] => ADP [cytosol] + H+ [cytosol] + phosphocholine [cytosol]
   Genes: CHKA

50. (No1) (HMR_0627No1)
   H+ [cytosol] + PS-LD pool [cytosol] + 0.0052083 prot_Q9UG56 [extracellular] => CO2 [cytosol] + PE-LD pool [cytosol]
   Genes: PISD

51. (No1) (HMR_0622No1)
   PE-LD pool [cytosol] + serine [cytosol] + 0.00033333 prot_Q9BVG9 [extracellular] => ethanolamine [cytosol] + PS-LD pool [cytosol]
   Genes: PTDSS2

52. (arm) (arm_HMR_0648)
   ATP + ethanolamine => pmet_HMR_0648  (cytosol)
   Genes: CHKB or CHKA or ETNK1

53. (No1) (HMR_0648No1)
   5.1071e-06 prot_Q9Y259 [extracellular] + pmet_HMR_0648 [cytosol] => ADP [cytosol] + ethanolamine-phosphate [cytosol] + H+ [cytosol]
   Genes: CHKB

54. (No1) (HMR_0651No1)
   CTP [cytosol] + ethanolamine-phosphate [cytosol] + H+ [cytosol] + 0.0011111 prot_Q99447 [extracellular] => CDP-ethanolamine [cytosol] + PPi [cytosol]
   Genes: PCYT2

55. (arm) (arm_HMR_0614)
   1,2-diacylglycerol-LD-PE pool + CDP-ethanolamine => pmet_HMR_0614  (cytosol)
   Genes: CEPT1 or SELENOI

56. (No1) (HMR_0614No1)
   0.0046975 prot_Q9Y6K0 [extracellular] + pmet_HMR_0614 [cytosol] => CMP [cytosol] + PE-LD pool [cytosol]
   Genes: CEPT1

57. (arm) (arm_HMR_0642)
   H2O + PE-LD pool => pmet_HMR_0642  (cytosol)
   Genes: PLD1 or PLD3 or PLD2

58. (No1) (HMR_0642No1)
   0.00029869 prot_Q13393 [extracellular] + pmet_HMR_0642 [cytosol] => ethanolamine [cytosol] + phosphatidate-LD-PE pool [cytosol]
   Genes: PLD1

59. (arm) (arm_HMR_0598)
   H2O + phosphatidate-LD-PE pool => pmet_HMR_0598  (cytosol)
   Genes: PLPP1 or LPIN2 or PLPPR2 or LPIN3 or LPIN1 or PLPP5 or PLPP4

60. (No1) (HMR_0598No1)
   7.8468e-07 prot_O14494 [extracellular] + pmet_HMR_0598 [cytosol] => 1,2-diacylglycerol-LD-PE pool [cytosol] + Pi [cytosol]
   Genes: PLPP1

61. (No2) (HMR_0598No2)
   7.8468e-07 prot_Q92539 [extracellular] + pmet_HMR_0598 [cytosol] => 1,2-diacylglycerol-LD-PE pool [cytosol] + Pi [cytosol]
   Genes: LPIN2

62. (No3) (HMR_0598No3)
   7.8468e-07 prot_Q96GM1 [extracellular] + pmet_HMR_0598 [cytosol] => 1,2-diacylglycerol-LD-PE pool [cytosol] + Pi [cytosol]
   Genes: PLPPR2

63. (No4) (HMR_0598No4)
   7.8468e-07 prot_Q9BQK8 [extracellular] + pmet_HMR_0598 [cytosol] => 1,2-diacylglycerol-LD-PE pool [cytosol] + Pi [cytosol]
   Genes: LPIN3

64. (No5) (HMR_0598No5)
   7.8468e-07 prot_Q14693 [extracellular] + pmet_HMR_0598 [cytosol] => 1,2-diacylglycerol-LD-PE pool [cytosol] + Pi [cytosol]
   Genes: LPIN1

65. (No6) (HMR_0598No6)
   7.8468e-07 prot_Q8NEB5 [extracellular] + pmet_HMR_0598 [cytosol] => 1,2-diacylglycerol-LD-PE pool [cytosol] + Pi [cytosol]
   Genes: PLPP5

66. (No7) (HMR_0598No7)
   7.8468e-07 prot_Q5VZY2 [extracellular] + pmet_HMR_0598 [cytosol] => 1,2-diacylglycerol-LD-PE pool [cytosol] + Pi [cytosol]
   Genes: PLPP4

67. (No2) (HMR_0642No2)
   0.00029869 prot_Q8IV08 [extracellular] + pmet_HMR_0642 [cytosol] => ethanolamine [cytosol] + phosphatidate-LD-PE pool [cytosol]
   Genes: PLD3

68. (No3) (HMR_0642No3)
   0.00029869 prot_O14939 [extracellular] + pmet_HMR_0642 [cytosol] => ethanolamine [cytosol] + phosphatidate-LD-PE pool [cytosol]
   Genes: PLD2

69. (arm) (arm_HMR_0643)
   H2O + PE-LD pool => pmet_HMR_0643  (cytosol)
   Genes: PLA2G4C or PLA2G12A or PLAAT3 or PLA2G6 or PLA2G4B

70. (No1) (HMR_0643No1)
   1.3275e-08 prot_Q9UP65 [extracellular] + pmet_HMR_0643 [cytosol] => 1-acyl-PE pool [cytosol] + fatty acid-LD-PE pool [cytosol]
   Genes: PLA2G4C

71. (arm) (arm_HMR_0644)
   1-acyl-PE pool + acyl-CoA-LD-PE pool => pmet_HMR_0644  (cytosol)
   Genes: LPCAT2 or LPCAT3 or LPCAT1 or LPCAT4

72. (No1) (HMR_0644No1)
   0.00038389 prot_Q7L5N7 [extracellular] + pmet_HMR_0644 [cytosol] => CoA [cytosol] + PE-LD pool [cytosol]
   Genes: LPCAT2

73. (No1) (HMR_0653No1)
   PE-LD pool [cytosol] + SAM [cytosol] + 9.7012e-06 prot_Q9UBM1 [extracellular] => PE-NME-LD pool [cytosol] + SAH [cytosol]
   Genes: PEMT

74. (No1) (HMR_0654No1)
   PE-NME-LD pool [cytosol] + SAM [cytosol] + 9.7012e-06 prot_Q9UBM1 [extracellular] => H+ [cytosol] + PPE-NME2-LD pool [cytosol] + SAH [cytosol]
   Genes: PEMT

75. (No1) (HMR_0657No1)
   H+ [cytosol] + PPE-NME2-LD pool [cytosol] + SAM [cytosol] + 9.7012e-06 prot_Q9UBM1 [extracellular] => PC-LD pool [cytosol] + SAH [cytosol]
   Genes: PEMT

76. (arm) (arm_HMR_0629)
   H2O + PC-LD pool => pmet_HMR_0629  (cytosol)
   Genes: PLD1 or PLD3 or PLD2 or PLD6

77. (No1) (HMR_0629No1)
   pmet_HMR_0629 [cytosol] + 0.00029869 prot_Q13393 [extracellular] => choline [cytosol] + phosphatidate-LD-PC pool [cytosol]
   Genes: PLD1

78. (No2) (HMR_0629No2)
   pmet_HMR_0629 [cytosol] + 0.00029869 prot_Q8IV08 [extracellular] => choline [cytosol] + phosphatidate-LD-PC pool [cytosol]
   Genes: PLD3

79. (No3) (HMR_0629No3)
   pmet_HMR_0629 [cytosol] + 0.00029869 prot_O14939 [extracellular] => choline [cytosol] + phosphatidate-LD-PC pool [cytosol]
   Genes: PLD2

80. (No4) (HMR_0629No4)
   pmet_HMR_0629 [cytosol] + 2.2011e-08 prot_Q8N2A8 [extracellular] => choline [cytosol] + phosphatidate-LD-PC pool [cytosol]
   Genes: PLD6

81. (arm) (arm_HMR_0630)
   H2O + PC-LD pool => pmet_HMR_0630  (cytosol)
   Genes: PLA2G4C or PLA2G12A or PLAAT3 or PLA2G6 or PLA2G4B

82. (No1) (HMR_0630No1)
   1.3275e-08 prot_Q9UP65 [extracellular] + pmet_HMR_0630 [cytosol] => 2-lysolecithin pool [cytosol] + fatty acid-LD-PC pool [cytosol]
   Genes: PLA2G4C

83. (arm) (arm_HMR_0632)
   2-lysolecithin pool + acyl-CoA-LD-PC pool => pmet_HMR_0632  (cytosol)
   Genes: LPCAT2 or LPCAT3 or LPCAT1 or LPCAT4

84. (No1) (HMR_0632No1)
   0.00038389 prot_Q7L5N7 [extracellular] + pmet_HMR_0632 [cytosol] => CoA [cytosol] + PC-LD pool [cytosol]
   Genes: LPCAT2

85. (No1) (HMR_0634No1)
   cholesterol [cytosol] + PC-LD pool [cytosol] + 3.3102e-06 prot_P04180 [extracellular] => 2-lysolecithin pool [cytosol] + cholesterol-ester pool [cytosol]
   Genes: LCAT

86. (arm) (arm_HMR_0633)
   2-lysolecithin pool + H2O => pmet_HMR_0633  (cytosol)
   Genes: LYPLA2 or PNPLA6 or PLA2G15 or LYPLA1 or PNPLA8 or CLCF1

87. (No1) (HMR_0633No1)
   pmet_HMR_0633 [cytosol] + 1.5964e-07 prot_O95372 [extracellular] => fatty acid-LD-PC pool [cytosol] + sn-glycerol-3-PC [cytosol]
   Genes: LYPLA2

88. (No1) (HMR_0635No1)
   H2O [cytosol] + sn-glycerol-3-PC [cytosol] + 1.2626e-06 prot_Q9NPB8 [extracellular] => choline [cytosol] + H+ [cytosol] + sn-glycerol-3-phosphate [cytosol]
   Genes: GPCPD1

89. Glycerophosphocholine Phosphodiesterase (No1) (GPDDACHOLNo1)
   H2O [cytosol] + sn-glycerol-3-PC [cytosol] + 1.2626e-06 prot_Q9NPB8 [extracellular] => choline [cytosol] + H+ [cytosol] + Glycerol 2-Phosphate [cytosol]
   Genes: GPCPD1

90. (No2) (HMR_0633No2)
   pmet_HMR_0633 [cytosol] + 4.6962e-06 prot_Q8IY17 [extracellular] => fatty acid-LD-PC pool [cytosol] + sn-glycerol-3-PC [cytosol]
   Genes: PNPLA6

91. (No3) (HMR_0633No3)
   1.4172e-07 prot_Q8NCC3 [extracellular] + pmet_HMR_0633 [cytosol] => fatty acid-LD-PC pool [cytosol] + sn-glycerol-3-PC [cytosol]
   Genes: PLA2G15

92. (No4) (HMR_0633No4)
   pmet_HMR_0633 [cytosol] + 1.5964e-07 prot_O75608 [extracellular] => fatty acid-LD-PC pool [cytosol] + sn-glycerol-3-PC [cytosol]
   Genes: LYPLA1

93. (No5) (HMR_0633No5)
   pmet_HMR_0633 [cytosol] + 4.6962e-06 prot_Q9NP80 [extracellular] => fatty acid-LD-PC pool [cytosol] + sn-glycerol-3-PC [cytosol]
   Genes: PNPLA8

94. (No6) (HMR_0633No6)
   pmet_HMR_0633 [cytosol] + 4.6962e-06 prot_Q9UBD9 [extracellular] => fatty acid-LD-PC pool [cytosol] + sn-glycerol-3-PC [cytosol]
   Genes: CLCF1

95. (No2) (HMR_0632No2)
   0.00038389 prot_Q6P1A2 [extracellular] + pmet_HMR_0632 [cytosol] => CoA [cytosol] + PC-LD pool [cytosol]
   Genes: LPCAT3

96. (No3) (HMR_0632No3)
   0.00038389 prot_Q8NF37 [extracellular] + pmet_HMR_0632 [cytosol] => CoA [cytosol] + PC-LD pool [cytosol]
   Genes: LPCAT1

97. (No4) (HMR_0632No4)
   0.00038389 prot_Q643R3 [extracellular] + pmet_HMR_0632 [cytosol] => CoA [cytosol] + PC-LD pool [cytosol]
   Genes: LPCAT4

98. (No2) (HMR_0630No2)
   1.3275e-08 prot_Q9BZM1 [extracellular] + pmet_HMR_0630 [cytosol] => 2-lysolecithin pool [cytosol] + fatty acid-LD-PC pool [cytosol]
   Genes: PLA2G12A

99. (No3) (HMR_0630No3)
   0.00025253 prot_P53816 [extracellular] + pmet_HMR_0630 [cytosol] => 2-lysolecithin pool [cytosol] + fatty acid-LD-PC pool [cytosol]
   Genes: PLAAT3

100. (No4) (HMR_0630No4)
   1.3275e-08 prot_O60733 [extracellular] + pmet_HMR_0630 [cytosol] => 2-lysolecithin pool [cytosol] + fatty acid-LD-PC pool [cytosol]
   Genes: PLA2G6

101. (No5) (HMR_0630No5)
   1.3275e-08 prot_P0C869 [extracellular] + pmet_HMR_0630 [cytosol] => 2-lysolecithin pool [cytosol] + fatty acid-LD-PC pool [cytosol]
   Genes: PLA2G4B

102. (No2) (HMR_0644No2)
   0.00038389 prot_Q6P1A2 [extracellular] + pmet_HMR_0644 [cytosol] => CoA [cytosol] + PE-LD pool [cytosol]
   Genes: LPCAT3

103. (No3) (HMR_0644No3)
   0.00038389 prot_Q8NF37 [extracellular] + pmet_HMR_0644 [cytosol] => CoA [cytosol] + PE-LD pool [cytosol]
   Genes: LPCAT1

104. (No4) (HMR_0644No4)
   0.00038389 prot_Q643R3 [extracellular] + pmet_HMR_0644 [cytosol] => CoA [cytosol] + PE-LD pool [cytosol]
   Genes: LPCAT4

105. (arm) (arm_HMR_0645)
   1-acyl-PE pool + H+ + H2O => pmet_HMR_0645  (cytosol)
   Genes: LYPLA2 or PNPLA6 or PLA2G15 or LYPLA1 or PNPLA8 or CLCF1

106. (No1) (HMR_0645No1)
   1.5964e-07 prot_O95372 [extracellular] + pmet_HMR_0645 [cytosol] => fatty acid-LD-PE pool [cytosol] + sn-glycerol-3-PE [cytosol]
   Genes: LYPLA2

107. (No1) (HMR_0646No1)
   H2O [cytosol] + sn-glycerol-3-PE [cytosol] + 1.2626e-06 prot_Q9NPB8 [extracellular] => ethanolamine [cytosol] + H+ [cytosol] + sn-glycerol-3-phosphate [cytosol]
   Genes: GPCPD1

108. (No2) (HMR_0645No2)
   4.6962e-06 prot_Q8IY17 [extracellular] + pmet_HMR_0645 [cytosol] => fatty acid-LD-PE pool [cytosol] + sn-glycerol-3-PE [cytosol]
   Genes: PNPLA6

109. (No3) (HMR_0645No3)
   1.4172e-07 prot_Q8NCC3 [extracellular] + pmet_HMR_0645 [cytosol] => fatty acid-LD-PE pool [cytosol] + sn-glycerol-3-PE [cytosol]
   Genes: PLA2G15

110. (No4) (HMR_0645No4)
   1.5964e-07 prot_O75608 [extracellular] + pmet_HMR_0645 [cytosol] => fatty acid-LD-PE pool [cytosol] + sn-glycerol-3-PE [cytosol]
   Genes: LYPLA1

111. (No5) (HMR_0645No5)
   4.6962e-06 prot_Q9NP80 [extracellular] + pmet_HMR_0645 [cytosol] => fatty acid-LD-PE pool [cytosol] + sn-glycerol-3-PE [cytosol]
   Genes: PNPLA8

112. (No6) (HMR_0645No6)
   4.6962e-06 prot_Q9UBD9 [extracellular] + pmet_HMR_0645 [cytosol] => fatty acid-LD-PE pool [cytosol] + sn-glycerol-3-PE [cytosol]
   Genes: CLCF1

113. (No2) (HMR_0643No2)
   1.3275e-08 prot_Q9BZM1 [extracellular] + pmet_HMR_0643 [cytosol] => 1-acyl-PE pool [cytosol] + fatty acid-LD-PE pool [cytosol]
   Genes: PLA2G12A

114. (No3) (HMR_0643No3)
   0.00025253 prot_P53816 [extracellular] + pmet_HMR_0643 [cytosol] => 1-acyl-PE pool [cytosol] + fatty acid-LD-PE pool [cytosol]
   Genes: PLAAT3

115. (No4) (HMR_0643No4)
   1.3275e-08 prot_O60733 [extracellular] + pmet_HMR_0643 [cytosol] => 1-acyl-PE pool [cytosol] + fatty acid-LD-PE pool [cytosol]
   Genes: PLA2G6

116. (No5) (HMR_0643No5)
   1.3275e-08 prot_P0C869 [extracellular] + pmet_HMR_0643 [cytosol] => 1-acyl-PE pool [cytosol] + fatty acid-LD-PE pool [cytosol]
   Genes: PLA2G4B

117. (No2) (HMR_0614No2)
   0.0046975 prot_Q9C0D9 [extracellular] + pmet_HMR_0614 [cytosol] => CMP [cytosol] + PE-LD pool [cytosol]
   Genes: SELENOI

118. (arm) (arm_HMR_0615)
   1,2-diacylglycerol-LD-PS pool + CDP-ethanolamine => pmet_HMR_0615  (cytosol)
   Genes: CEPT1 or SELENOI

119. (No1) (HMR_0615No1)
   0.0046975 prot_Q9Y6K0 [extracellular] + pmet_HMR_0615 [cytosol] => CMP [cytosol] + H+ [cytosol] + PE-PS-LD pool [cytosol]
   Genes: CEPT1

120. (No1) (HMR_0616No1)
   CO2 [cytosol] + PE-PS-LD pool [cytosol] + 0.0052083 prot_Q9UG56 [extracellular] => PS-LD pool [cytosol]
   Genes: PISD

121. (arm) (arm_HMR_0660)
   H2O + PS-LD pool => pmet_HMR_0660  (cytosol)
   Genes: PLD1 or PLD3 or PLD2

122. (No1) (HMR_0660No1)
   0.00029869 prot_Q13393 [extracellular] + pmet_HMR_0660 [cytosol] => phosphatidate-LD-PS pool [cytosol] + serine [cytosol]
   Genes: PLD1

123. (arm) (arm_HMR_0599)
   H2O + phosphatidate-LD-PS pool => pmet_HMR_0599  (cytosol)
   Genes: PLPP1 or LPIN2 or PLPPR2 or LPIN3 or LPIN1 or PLPP5 or PLPP4

124. (No1) (HMR_0599No1)
   7.8468e-07 prot_O14494 [extracellular] + pmet_HMR_0599 [cytosol] => 1,2-diacylglycerol-LD-PS pool [cytosol] + Pi [cytosol]
   Genes: PLPP1

125. (No2) (HMR_0599No2)
   7.8468e-07 prot_Q92539 [extracellular] + pmet_HMR_0599 [cytosol] => 1,2-diacylglycerol-LD-PS pool [cytosol] + Pi [cytosol]
   Genes: LPIN2

126. (No3) (HMR_0599No3)
   7.8468e-07 prot_Q96GM1 [extracellular] + pmet_HMR_0599 [cytosol] => 1,2-diacylglycerol-LD-PS pool [cytosol] + Pi [cytosol]
   Genes: PLPPR2

127. (No4) (HMR_0599No4)
   7.8468e-07 prot_Q9BQK8 [extracellular] + pmet_HMR_0599 [cytosol] => 1,2-diacylglycerol-LD-PS pool [cytosol] + Pi [cytosol]
   Genes: LPIN3

128. (No5) (HMR_0599No5)
   7.8468e-07 prot_Q14693 [extracellular] + pmet_HMR_0599 [cytosol] => 1,2-diacylglycerol-LD-PS pool [cytosol] + Pi [cytosol]
   Genes: LPIN1

129. (No6) (HMR_0599No6)
   7.8468e-07 prot_Q8NEB5 [extracellular] + pmet_HMR_0599 [cytosol] => 1,2-diacylglycerol-LD-PS pool [cytosol] + Pi [cytosol]
   Genes: PLPP5

130. (No7) (HMR_0599No7)
   7.8468e-07 prot_Q5VZY2 [extracellular] + pmet_HMR_0599 [cytosol] => 1,2-diacylglycerol-LD-PS pool [cytosol] + Pi [cytosol]
   Genes: PLPP4

131. (No2) (HMR_0660No2)
   0.00029869 prot_Q8IV08 [extracellular] + pmet_HMR_0660 [cytosol] => phosphatidate-LD-PS pool [cytosol] + serine [cytosol]
   Genes: PLD3

132. (No3) (HMR_0660No3)
   0.00029869 prot_O14939 [extracellular] + pmet_HMR_0660 [cytosol] => phosphatidate-LD-PS pool [cytosol] + serine [cytosol]
   Genes: PLD2

133. (No2) (HMR_0615No2)
   0.0046975 prot_Q9C0D9 [extracellular] + pmet_HMR_0615 [cytosol] => CMP [cytosol] + H+ [cytosol] + PE-PS-LD pool [cytosol]
   Genes: SELENOI

134. (No2) (HMR_0648No2)
   5.1071e-06 prot_P35790 [extracellular] + pmet_HMR_0648 [cytosol] => ADP [cytosol] + ethanolamine-phosphate [cytosol] + H+ [cytosol]
   Genes: CHKA

135. (No3) (HMR_0648No3)
   pmet_HMR_0648 [cytosol] + 1.7361 prot_Q9HBU6 [extracellular] => ADP [cytosol] + ethanolamine-phosphate [cytosol] + H+ [cytosol]
   Genes: ETNK1

136. (No2) (HMR_0625No2)
   0.0046975 prot_Q9Y6K0 [extracellular] + pmet_HMR_0625 [cytosol] => CMP [cytosol] + PC-LD pool [cytosol]
   Genes: CEPT1

137. (No2) (HMR_0597No2)
   7.8468e-07 prot_Q92539 [extracellular] + pmet_HMR_0597 [cytosol] => 1,2-diacylglycerol-LD-PC pool [cytosol] + Pi [cytosol]
   Genes: LPIN2

138. (No3) (HMR_0597No3)
   7.8468e-07 prot_Q96GM1 [extracellular] + pmet_HMR_0597 [cytosol] => 1,2-diacylglycerol-LD-PC pool [cytosol] + Pi [cytosol]
   Genes: PLPPR2

139. (No4) (HMR_0597No4)
   7.8468e-07 prot_Q9BQK8 [extracellular] + pmet_HMR_0597 [cytosol] => 1,2-diacylglycerol-LD-PC pool [cytosol] + Pi [cytosol]
   Genes: LPIN3

140. (No5) (HMR_0597No5)
   7.8468e-07 prot_Q14693 [extracellular] + pmet_HMR_0597 [cytosol] => 1,2-diacylglycerol-LD-PC pool [cytosol] + Pi [cytosol]
   Genes: LPIN1

141. (No6) (HMR_0597No6)
   7.8468e-07 prot_Q8NEB5 [extracellular] + pmet_HMR_0597 [cytosol] => 1,2-diacylglycerol-LD-PC pool [cytosol] + Pi [cytosol]
   Genes: PLPP5

142. (No7) (HMR_0597No7)
   7.8468e-07 prot_Q5VZY2 [extracellular] + pmet_HMR_0597 [cytosol] => 1,2-diacylglycerol-LD-PC pool [cytosol] + Pi [cytosol]
   Genes: PLPP4

143. (No2) (HMR_0589No2)
   1.4172e-07 prot_Q9NRZ5 [extracellular] + pmet_HMR_0589 [cytosol] => CoA [cytosol] + phosphatidate-LD-PC pool [cytosol]
   Genes: AGPAT4

144. (No3) (HMR_0589No3)
   1.4172e-07 prot_Q6ZWT7 [extracellular] + pmet_HMR_0589 [cytosol] => CoA [cytosol] + phosphatidate-LD-PC pool [cytosol]
   Genes: MBOAT2

145. (No4) (HMR_0589No4)
   1.4172e-07 prot_Q9NUQ2 [extracellular] + pmet_HMR_0589 [cytosol] => CoA [cytosol] + phosphatidate-LD-PC pool [cytosol]
   Genes: AGPAT5

146. (No5) (HMR_0589No5)
   1.4172e-07 prot_Q9NRZ7 [extracellular] + pmet_HMR_0589 [cytosol] => CoA [cytosol] + phosphatidate-LD-PC pool [cytosol]
   Genes: AGPAT3

147. (No6) (HMR_0589No6)
   1.4172e-07 prot_O15120 [extracellular] + pmet_HMR_0589 [cytosol] => CoA [cytosol] + phosphatidate-LD-PC pool [cytosol]
   Genes: AGPAT2

148. (No7) (HMR_0589No7)
   1.4172e-07 prot_Q6ZNC8 [extracellular] + pmet_HMR_0589 [cytosol] => CoA [cytosol] + phosphatidate-LD-PC pool [cytosol]
   Genes: MBOAT1

149. (No8) (HMR_0589No8)
   1.4172e-07 prot_Q6UWP7 [extracellular] + pmet_HMR_0589 [cytosol] => CoA [cytosol] + phosphatidate-LD-PC pool [cytosol]
   Genes: LCLAT1

150. (No9) (HMR_0589No9)
   1.4172e-07 prot_Q99943 [extracellular] + pmet_HMR_0589 [cytosol] => CoA [cytosol] + phosphatidate-LD-PC pool [cytosol]
   Genes: AGPAT1

151. (arm) (arm_HMR_0590)
   1-acylglycerol-3P-LD-PE pool + acyl-CoA-LD-PE pool => pmet_HMR_0590  (cytosol)
   Genes: ABHD5 or AGPAT4 or MBOAT2 or AGPAT5 or AGPAT3 or AGPAT2 or MBOAT1 or LCLAT1 or AGPAT1

152. (No1) (HMR_0590No1)
   1.4172e-07 prot_Q8WTS1 [extracellular] + pmet_HMR_0590 [cytosol] => CoA [cytosol] + phosphatidate-LD-PE pool [cytosol]
   Genes: ABHD5

153. (No2) (HMR_0590No2)
   1.4172e-07 prot_Q9NRZ5 [extracellular] + pmet_HMR_0590 [cytosol] => CoA [cytosol] + phosphatidate-LD-PE pool [cytosol]
   Genes: AGPAT4

154. (No3) (HMR_0590No3)
   1.4172e-07 prot_Q6ZWT7 [extracellular] + pmet_HMR_0590 [cytosol] => CoA [cytosol] + phosphatidate-LD-PE pool [cytosol]
   Genes: MBOAT2

155. (No4) (HMR_0590No4)
   1.4172e-07 prot_Q9NUQ2 [extracellular] + pmet_HMR_0590 [cytosol] => CoA [cytosol] + phosphatidate-LD-PE pool [cytosol]
   Genes: AGPAT5

156. (No5) (HMR_0590No5)
   1.4172e-07 prot_Q9NRZ7 [extracellular] + pmet_HMR_0590 [cytosol] => CoA [cytosol] + phosphatidate-LD-PE pool [cytosol]
   Genes: AGPAT3

157. (No6) (HMR_0590No6)
   1.4172e-07 prot_O15120 [extracellular] + pmet_HMR_0590 [cytosol] => CoA [cytosol] + phosphatidate-LD-PE pool [cytosol]
   Genes: AGPAT2

158. (No7) (HMR_0590No7)
   1.4172e-07 prot_Q6ZNC8 [extracellular] + pmet_HMR_0590 [cytosol] => CoA [cytosol] + phosphatidate-LD-PE pool [cytosol]
   Genes: MBOAT1

159. (No8) (HMR_0590No8)
   1.4172e-07 prot_Q6UWP7 [extracellular] + pmet_HMR_0590 [cytosol] => CoA [cytosol] + phosphatidate-LD-PE pool [cytosol]
   Genes: LCLAT1

160. (No9) (HMR_0590No9)
   1.4172e-07 prot_Q99943 [extracellular] + pmet_HMR_0590 [cytosol] => CoA [cytosol] + phosphatidate-LD-PE pool [cytosol]
   Genes: AGPAT1

161. (arm) (arm_HMR_0591)
   1-acylglycerol-3P-LD-PS pool + acyl-CoA-LD-PS pool => pmet_HMR_0591  (cytosol)
   Genes: ABHD5 or AGPAT4 or MBOAT2 or AGPAT5 or AGPAT3 or AGPAT2 or MBOAT1 or LCLAT1 or AGPAT1

162. (No1) (HMR_0591No1)
   1.4172e-07 prot_Q8WTS1 [extracellular] + pmet_HMR_0591 [cytosol] => CoA [cytosol] + phosphatidate-LD-PS pool [cytosol]
   Genes: ABHD5

163. (No2) (HMR_0591No2)
   1.4172e-07 prot_Q9NRZ5 [extracellular] + pmet_HMR_0591 [cytosol] => CoA [cytosol] + phosphatidate-LD-PS pool [cytosol]
   Genes: AGPAT4

164. (No3) (HMR_0591No3)
   1.4172e-07 prot_Q6ZWT7 [extracellular] + pmet_HMR_0591 [cytosol] => CoA [cytosol] + phosphatidate-LD-PS pool [cytosol]
   Genes: MBOAT2

165. (No4) (HMR_0591No4)
   1.4172e-07 prot_Q9NUQ2 [extracellular] + pmet_HMR_0591 [cytosol] => CoA [cytosol] + phosphatidate-LD-PS pool [cytosol]
   Genes: AGPAT5

166. (No5) (HMR_0591No5)
   1.4172e-07 prot_Q9NRZ7 [extracellular] + pmet_HMR_0591 [cytosol] => CoA [cytosol] + phosphatidate-LD-PS pool [cytosol]
   Genes: AGPAT3

167. (No6) (HMR_0591No6)
   1.4172e-07 prot_O15120 [extracellular] + pmet_HMR_0591 [cytosol] => CoA [cytosol] + phosphatidate-LD-PS pool [cytosol]
   Genes: AGPAT2

168. (No7) (HMR_0591No7)
   1.4172e-07 prot_Q6ZNC8 [extracellular] + pmet_HMR_0591 [cytosol] => CoA [cytosol] + phosphatidate-LD-PS pool [cytosol]
   Genes: MBOAT1

169. (No8) (HMR_0591No8)
   1.4172e-07 prot_Q6UWP7 [extracellular] + pmet_HMR_0591 [cytosol] => CoA [cytosol] + phosphatidate-LD-PS pool [cytosol]
   Genes: LCLAT1

170. (No9) (HMR_0591No9)
   1.4172e-07 prot_Q99943 [extracellular] + pmet_HMR_0591 [cytosol] => CoA [cytosol] + phosphatidate-LD-PS pool [cytosol]
   Genes: AGPAT1

171. (arm) (arm_HMR_0592)
   1-acylglycerol-3P-LD-PI pool + acyl-CoA-LD-PI pool => pmet_HMR_0592  (cytosol)
   Genes: ABHD5 or AGPAT4 or MBOAT2 or AGPAT5 or AGPAT3 or AGPAT2 or MBOAT1 or LCLAT1 or AGPAT1

172. (No1) (HMR_0592No1)
   1.4172e-07 prot_Q8WTS1 [extracellular] + pmet_HMR_0592 [cytosol] => CoA [cytosol] + phosphatidate-LD-PI pool [cytosol]
   Genes: ABHD5